Pathway: Amino sugar and nucleotide sugar metabolism - Streptomyces sp. CFMR 7
KEGG pathway scz00520
Organism: Streptomyces sp. CFMR 7 (Prokaryotes > Bacteria > Actinomycetota > Streptomyces)
The steps and any description are KEGG's general ones. This genome's genes are matched to them by orthology.
Class: Metabolism > Glycan biosynthesis and metabolism

UDP-MurNAc biosynthesis, Fru-6P => UDP-MurNAc (module M00995, complete in this genome)
1) D-Fructose 6-phosphate => D-Glucosamine 6-phosphate. L-Glutamine + D-Fructose 6-phosphate <=> L-Glutamate + D-Glucosamine 6-phosphate (R00768, EC 2.6.1.16). Catalysed by glutamine---fructose-6-phosphate transaminase (isomerizing): ABE83_11275, ABE83_13620, ABE83_24030.
2) D-Glucosamine 6-phosphate <=> alpha-D-Glucosamine 1-phosphate. alpha-D-Glucosamine 1-phosphate <=> D-Glucosamine 6-phosphate (R02060, EC 5.4.2.10). Catalysed by phosphoglucosamine mutase: ABE83_13680.
3) alpha-D-Glucosamine 1-phosphate => N-Acetyl-alpha-D-glucosamine 1-phosphate. Acetyl-CoA + alpha-D-Glucosamine 1-phosphate <=> CoA + N-Acetyl-alpha-D-glucosamine 1-phosphate (R05332, EC 2.3.1.157). Catalysed by bifunctional UDP-N-acetylglucosamine pyrophosphorylase / glucosamine-1-phosphate N-acetyltransferase: glmU (ABE83_22285).
4) N-Acetyl-alpha-D-glucosamine 1-phosphate => UDP-N-acetyl-alpha-D-glucosamine. UTP + N-Acetyl-alpha-D-glucosamine 1-phosphate <=> Diphosphate + UDP-N-acetyl-alpha-D-glucosamine (R00416, EC 2.7.7.23). Catalysed by bifunctional UDP-N-acetylglucosamine pyrophosphorylase / glucosamine-1-phosphate N-acetyltransferase: glmU.
5) UDP-N-acetyl-alpha-D-glucosamine => UDP-N-acetyl-3-(1-carboxyvinyl)-D-glucosamine. Phosphoenolpyruvate + UDP-N-acetyl-alpha-D-glucosamine <=> UDP-N-acetyl-3-(1-carboxyvinyl)-D-glucosamine + Orthophosphate (R00660, EC 2.5.1.7). Catalysed by UDP-N-acetylglucosamine 1-carboxyvinyltransferase: ABE83_06490, ABE83_23240.
6) UDP-N-acetyl-3-(1-carboxyvinyl)-D-glucosamine => UDP-N-acetylmuramate. UDP-N-acetylmuramate + NAD+ <=> UDP-N-acetyl-3-(1-carboxyvinyl)-D-glucosamine + NADH + H+ (R03191, EC 1.3.1.98). Catalysed by UDP-N-acetylmuramate dehydrogenase: ABE83_14065. Alternatively: UDP-N-acetylmuramate + NADP+ <=> UDP-N-acetyl-3-(1-carboxyvinyl)-D-glucosamine + NADPH + H+ (R03192, EC 1.3.1.98). Catalysed by UDP-N-acetylmuramate dehydrogenase: ABE83_14065.

UDP-Glc biosynthesis, Glc => UDP-Glc (module M00549, complete in this genome)
1) alpha-D-Glucose => alpha-D-Glucose 6-phosphate. ATP + alpha-D-Glucose <=> ADP + alpha-D-Glucose 6-phosphate (R01786, EC 2.7.1.2). Catalysed by glucokinase: ABE83_05330, ABE83_27350, ABE83_32505, ABE83_15880. Alternatively: Polyphosphate + alpha-D-Glucose <=> Polyphosphate + alpha-D-Glucose 6-phosphate (R02189, EC 2.7.1.63). Catalysed by polyphosphate glucokinase: ABE83_12175.
2) alpha-D-Glucose 6-phosphate <=> D-Glucose 1-phosphate. D-Glucose 1-phosphate <=> alpha-D-Glucose 6-phosphate (R00959, EC 5.4.2.2). Catalysed by phosphoglucomutase: ABE83_33675.
3) D-Glucose 1-phosphate <=> UDP-glucose. UTP + D-Glucose 1-phosphate <=> Diphosphate + UDP-glucose (R00289, EC 2.7.7.9). Catalysed by UTP--glucose-1-phosphate uridylyltransferase: ABE83_21075, ABE83_21885.

GDP-Man biosynthesis, Fru-6P => GDP-Man (module M01000, complete in this genome)
1) D-Fructose 6-phosphate <=> D-Mannose 6-phosphate. D-Mannose 6-phosphate <=> D-Fructose 6-phosphate (R00772, EC 5.3.1.8). Catalysed by mannose-6-phosphate isomerase: ABE83_22930.
2) D-Mannose 6-phosphate <=> D-Mannose 1-phosphate (R01818, EC 5.4.2.8). Catalysed by phosphomannomutase: manB (ABE83_22915), ABE83_12805; mannose-1-phosphate guanylyltransferase / phosphomannomutase: ABE83_31070.
3) D-Mannose 1-phosphate <=> GDP-mannose. GTP + D-Mannose 1-phosphate <=> Diphosphate + GDP-mannose (R00885, EC 2.7.7.13). Catalysed by mannose-1-phosphate guanylyltransferase: ABE83_22865; mannose-1-phosphate guanylyltransferase / phosphomannomutase: ABE83_31070.

UDP-Gal biosynthesis, Gal => UDP-Gal (module M00554, complete in this genome)
1) alpha-D-Galactose => alpha-D-Galactose 1-phosphate. ATP + alpha-D-Galactose <=> ADP + alpha-D-Galactose 1-phosphate (R01092, EC 2.7.1.6). Catalysed by galactokinase: ABE83_22220.
2) alpha-D-Galactose 1-phosphate <=> UDP-alpha-D-galactose. UDP-glucose + alpha-D-Galactose 1-phosphate <=> D-Glucose 1-phosphate + UDP-alpha-D-galactose (R00955, EC 2.7.7.12). Catalysed by UDPglucose--hexose-1-phosphate uridylyltransferase: ABE83_22210.

Further reactions
  UDP-glucose => UDP-glucuronate. UDP-glucose + H2O + 2 NAD+ <=> UDP-glucuronate + 2 NADH + 2 H+ (R00286, EC 1.1.1.22). Catalysed by UDPglucose 6-dehydrogenase: ABE83_05420, ABE83_22775.
  UDP-glucose <=> UDP-alpha-D-galactose (R00291, EC 5.1.3.2). Catalysed by UDP-glucose 4-epimerase: ABE83_20050, ABE83_20940, ABE83_03720, ABE83_22215.
  D-Glucosamine 6-phosphate => D-Fructose 6-phosphate. D-Glucosamine 6-phosphate + H2O <=> D-Fructose 6-phosphate + Ammonia (R00765, EC 3.5.99.6). Catalysed by glucosamine-6-phosphate deaminase: ABE83_11280.
  UDP-N-acetyl-alpha-D-glucosamine <=> UDP-N-acetyl-D-mannosamine (R00420, EC 5.1.3.14). Catalysed by UDP-N-acetylglucosamine 2-epimerase (non-hydrolysing): ABE83_23655.
  Chitin => N-Acetyl-D-glucosamine. Chitin + H2O <=> N-Acetyl-D-glucosamine + Chitin (R01206, EC 3.2.1.14). Catalysed by chitinase: ABE83_12125, ABE83_10685, ABE83_30795, ABE83_30870, ABE83_14260, ABE83_00955.
  N-Acetyl-D-glucosamine 6-phosphate => D-Glucosamine 6-phosphate. N-Acetyl-D-glucosamine 6-phosphate + H2O <=> D-Glucosamine 6-phosphate + Acetate (R02059, EC 3.5.1.25). Catalysed by N-acetylglucosamine-6-phosphate deacetylase: ABE83_15885.
  N-Acetyl-D-glucosamine => N-Acetyl-D-glucosamine 6-phosphate. Protein N(pi)-phospho-L-histidine + N-Acetyl-D-glucosamine <=> Protein histidine + N-Acetyl-D-glucosamine 6-phosphate (R05199, EC 2.7.1.193). Catalysed by sugar PTS system EIIA component: ABE83_31045; N-acetylglucosamine PTS system EIICBA or EIICB component: ABE83_23480, ABE83_23485.
  Chitin => Chitobiose. Chitin + H2O <=> Chitobiose + Chitin (R02334, EC 3.2.1.14). Catalysed by chitinase: ABE83_12125, ABE83_10685, ABE83_30795, ABE83_30870, ABE83_14260, ABE83_00955.
  Chitobiose => N-Acetyl-D-glucosamine. Chitobiose + H2O <=> 2 N-Acetyl-D-glucosamine (R00022, EC 3.2.1.52). Catalysed by beta-N-acetylhexosaminidase: ABE83_11285, ABE83_24340; hexosaminidase: ABE83_23270, ABE83_13135, ABE83_05595.
  N-Acetylmuramic acid 6-phosphate <=> N-Acetyl-D-glucosamine 6-phosphate. (R)-Lactate + N-Acetyl-D-glucosamine 6-phosphate <=> N-Acetylmuramic acid 6-phosphate + H2O (R08555, EC 4.2.1.126). Catalysed by N-acetylmuramic acid 6-phosphate etherase: ABE83_15650.
  N-Acetylmuramate => N-Acetylmuramic acid 6-phosphate. N-Acetylmuramate + Protein N(pi)-phospho-L-histidine <=> N-Acetylmuramic acid 6-phosphate + Protein histidine (R08559, EC 2.7.1.192). Catalysed by sugar PTS system EIIA component: ABE83_31045.
  alpha-D-Glucose 6-phosphate <=> beta-D-Fructose 6-phosphate (R02740, EC 5.3.1.9). Catalysed by glucose-6-phosphate isomerase: ABE83_28355.
  alpha-D-Glucose 6-phosphate <=> D-Fructose 6-phosphate (R13199, EC 5.3.1.9). Catalysed by glucose-6-phosphate isomerase: ABE83_28355.
  GDP-L-fucose <=> GDP-4-dehydro-6-deoxy-D-mannose. GDP-L-fucose + NADP+ <=> GDP-4-dehydro-6-deoxy-D-mannose + NADPH + H+ (R05692, EC 1.1.1.271). Catalysed by GDP-L-fucose synthase: ABE83_06600.
  D-Fructose => D-Fructose 6-phosphate. ATP + D-Fructose <=> ADP + D-Fructose 6-phosphate (R00760, EC 2.7.1.4). Catalysed by fructokinase: ABE83_33020.
  D-Glucose => alpha-D-Glucose 6-phosphate. Protein N(pi)-phospho-L-histidine + D-Glucose <=> Protein histidine + alpha-D-Glucose 6-phosphate (R02738, EC 2.7.1.199). Catalysed by sugar PTS system EIIA component: ABE83_31045.

Other genes on the map
  ABE83_12980: N-acetylneuraminate synthase [K01654; EC 2.5.1.56]
  ABE83_20055: UDP-N-acetyl-D-glucosamine dehydrogenase [K13015; EC 1.1.1.136]
  ABE83_13470: UDP-N-acetyl-D-glucosamine dehydrogenase [K13015; EC 1.1.1.136]
  ABE83_25160: acetylglucosamine-1-phosphate uridylyltransferase [K13018; EC 2.3.1.201]
  ABE83_06605: GDP-D-mannose dehydratase [K01711; EC 4.2.1.47]

Modules complete in this genome
  UDP-Glc biosynthesis, Glc => UDP-Glc (M00549)
  UDP-Gal biosynthesis, Gal => UDP-Gal (M00554)
  UDP-GlcNAc biosynthesis, prokaryotes, Fru-6P => UDP-GlcNAc (M00909)
  UDP-MurNAc biosynthesis, Fru-6P => UDP-MurNAc (M00995)
  GDP-Man biosynthesis, Fru-6P => GDP-Man (M01000)
